STEROID METABOLISM in an organism or community that the file does not name
Subsystem of AUG15_reduced_model_CF_ZeLa_P4_Bio144 (LewisLabUCSD/iCHO3K), a genome-scale metabolic model of an organism or community that the file does not name. It holds 7 reactions and 14 genes.

1. 3Alpha, 7Alpha, 12Alpha-Trihydroxy-5Beta-Cholest-24-Enoyl Coenzyme A Hydratase (HMR_1644)
   h2o + 3alpha,7alpha,12alpha-trihydroxy-5beta-cholest-24-enoyl coenzyme a => (24r,25r)-3alpha,7alpha,12alpha,24-tetrahydroxy-5beta-cholestan-26-oyl coenzyme a  (mitochondrion)
   Genes: Hsd17b4

2. 3-Hydroxyacyl Coenzyme A Dehydrogenase (HMR_1651)
   nicotinamide adenine dinucleotide + (24r,25r)-3alpha,7alpha,12alpha,24-tetrahydroxy-5beta-cholestan-26-oyl coenzyme a <=> proton + nicotinamide adenine dinucleotide - reduced + 3a,7a,12a-trihydroxy-5b-24-oxocholestanoyl coenzyme a  (mitochondrion)
   Genes: Hsd17b10 or Hadha or Hadh

3. testicular 17-beta-hydroxysteroid dehydrogenase (HSD17B1), EC 1.1.1.51, 1.1.1.62
   proton + nicotinamide adenine dinucleotide phosphate - reduced + estrone cytosol <=> nicotinamide adenine dinucleotide phosphate + estradiol c  (cytosol)
   Genes: Hsd17b1 or Hsd17b8

4. GapFill-R03089
   proton + o2 + nicotinamide adenine dinucleotide phosphate - reduced + estradiol c <=> h2o + nicotinamide adenine dinucleotide phosphate + estriol c  (cytosol)
   Genes: LOC100751269

5. 17Beta-Estradiol 17-Dehydrogenase (HSD17B7r), EC 1.1.1.51, 1.1.1.62
   proton + nicotinamide adenine dinucleotide phosphate - reduced + estrone cytosol => nicotinamide adenine dinucleotide phosphate + estradiol c  (endoplasmic reticulum)
   Genes: LOC100762147 or Hsd17b2 or Hsd17b1 or Hsd17b7 or Hsd17b12 or Hsd17b11 or Hsd17b8

6. 17-beta-hydroxysteroid dehydrogenase (HSD17B8r), EC 1.1.1.51, 1.1.1.62
   proton + nicotinamide adenine dinucleotide - reduced + estrone cytosol => nicotinamide adenine dinucleotide + estradiol c  (endoplasmic reticulum)
   Genes: Hsd17b2 or Hsd17b12 or Hsd17b3

7. UDP-glucuronosyltransferase 1-10 precursor, microsomal (UGT1A2r), EC 2.4.1.95
   2 udp-d-glucuronate + bilirubin cytosol => 2 udp c9h11n2o12p2 + bilirubin beta-diglucuronide  (endoplasmic reticulum)
   Genes: LOC100755423